Cardiolipin Biosynthesis CL(11:0/14:0/20:0/a-25:0) (SMP0184080)

Organism: Homo sapiens
Category: Metabolite Pathway / Metabolic

Description:
Cardiolipin (CL) is an important component of the inner mitochondrial membrane where it constitutes about 20% of the total lipid composition. It is essential for the optimal function of numerous enzymes that are involved in mitochondrial energy metabolism (Wikipedia). Cardiolipin biosynthesis occurs mainly in the mitochondria, but there also exists an alternative synthesis route for CDP-diacylglycerol that takes place in the endoplasmic reticulum. This second route may supplement this pathway. All membrane-localized enzymes are coloured dark green in the image. First, dihydroxyacetone phosphate (or glycerone phosphate) from glycolysis is used by the cytosolic enzyme glycerol-3-phosphate dehydrogenase [NAD(+)] to synthesize sn-glycerol 3-phosphate. Second, the mitochondrial outer membrane enzyme glycerol-3-phosphate acyltransferase esterifies an acyl-group to the sn-1 position of sn-glycerol 3-phosphate to form 1-acyl-sn-glycerol 3-phosphate (lysophosphatidic acid or LPA). Third, the enzyme 1-acyl-sn-glycerol-3-phosphate acyltransferase converts LPA into phosphatidic acid (PA or 1,2-diacyl-sn-glycerol 3-phosphate) by esterifying an acyl-group to the sn-2 position of the glycerol backbone. PA is then transferred to the inner mitochondrial membrane to continue cardiolipin synthesis. Fourth, magnesium-dependent phosphatidate cytidylyltransferase catalyzes the conversion of PA into CDP-diacylglycerol. Fifth, CDP-diacylglycerol--glycerol-3-phosphate 3-phosphatidyltransferase synthesizes phosphatidylglycerophosphate (PGP). Sixth, phosphatidylglycerophosphatase and protein-tyrosine phosphatase dephosphorylates PGP to form phosphatidylglycerol (PG). Last, cardiolipin synthase catalyzes the synthesis of cardiolipin by transferring a phosphatidyl group from a second CDP-diacylglycerol to PG. It requires a divalent metal cation cofactor.

References:
PMID 16678169, PMID 21173190, PMID 22409430, PMID 16460752, PMID 24549054, PMID 7772607, PMID 14702039, PMID 17974005